# Nucleotide metabolism - Serratia sp. AS12
KEGG pathway srs01232
Organism: Serratia sp. AS12 (Prokaryotes > Bacteria > Enterobacteria > Serratia)
Projected from a reference pathway through KEGG orthologs, so not all of it need apply to this organism.
Class: Pathway map

Deoxyribonucleotide biosynthesis, ADP/GDP/CDP/UDP => dATP/dGTP/dCTP/dUTP (module M00053, complete in this genome)
Step 1: ADP => dADP. dADP + Thioredoxin disulfide + H2O <=> Thioredoxin + ADP (R02017, EC 1.17.4.1). Catalysed by ribonucleoside-diphosphate reductase alpha chain: SerAS12_3468, SerAS12_3917; ribonucleoside-diphosphate reductase beta chain: SerAS12_3469, SerAS12_3918.
Step 2: dADP <=> dATP. ATP + dADP <=> ADP + dATP (R01137, EC 2.7.4.6). Catalysed by nucleoside-diphosphate kinase: SerAS12_3818.
Step 3: New starting compound: GDP => dGDP. dGDP + Thioredoxin disulfide + H2O <=> GDP + Thioredoxin (R02019, EC 1.17.4.1). Catalysed by ribonucleoside-diphosphate reductase alpha chain: SerAS12_3468, SerAS12_3917; ribonucleoside-diphosphate reductase beta chain: SerAS12_3469, SerAS12_3918.
Step 4: dGDP <=> dGTP. ATP + dGDP <=> ADP + dGTP (R01857, EC 2.7.4.6). Catalysed by nucleoside-diphosphate kinase: SerAS12_3818.
Step 5: New starting compound: CDP => dCDP. dCDP + Thioredoxin disulfide + H2O <=> Thioredoxin + CDP (R02024, EC 1.17.4.1). Catalysed by ribonucleoside-diphosphate reductase alpha chain: SerAS12_3468, SerAS12_3917; ribonucleoside-diphosphate reductase beta chain: SerAS12_3469, SerAS12_3918.
Step 6: dCDP <=> dCTP. ATP + dCDP <=> ADP + dCTP (R02326, EC 2.7.4.6). Catalysed by nucleoside-diphosphate kinase: SerAS12_3818.
Step 7: New starting compound: UDP <=> dUDP. dUDP + Thioredoxin disulfide + H2O <=> Thioredoxin + UDP (R02018, EC 1.17.4.1). Catalysed by ribonucleoside-diphosphate reductase alpha chain: SerAS12_3468, SerAS12_3917; ribonucleoside-diphosphate reductase beta chain: SerAS12_3469, SerAS12_3918.
Step 8: dUDP <=> dUTP. ATP + dUDP <=> ADP + dUTP (R02331, EC 2.7.4.6). Catalysed by nucleoside-diphosphate kinase: SerAS12_3818.

Pyrimidine deoxyribonucleotide biosynthesis, UDP => dTTP (module M00938, complete in this genome)
Step 1: UDP <=> dUDP. Reaction R02018 (SerAS12_3468, SerAS12_3917, SerAS12_3469, SerAS12_3918), as in step 7 of module M00053.
Step 2: dUDP <=> dUTP. Reaction R02331 (SerAS12_3818), as in step 8 of module M00053.
Step 3: dUTP => dUMP. dUTP + H2O <=> dUMP + Diphosphate (R02100, EC 3.6.1.23). Catalysed by dUTP diphosphatase: SerAS12_4942.
Step 4: dUMP => dTMP. dUMP + 5,10-Methylenetetrahydrofolate <=> Dihydrofolate + dTMP (R02101, EC 2.1.1.45). Catalysed by thymidylate synthase: SerAS12_4011.
Step 5: dTMP => dTDP. ATP + dTMP <=> ADP + dTDP (R02094, EC 2.7.4.9). Catalysed by dTMP kinase: SerAS12_1857.
Step 6: dTDP <=> dTTP. ATP + dTDP <=> ADP + dTTP (R02093, EC 2.7.4.6). Catalysed by nucleoside-diphosphate kinase: SerAS12_3818.

Guanine ribonucleotide biosynthesis, IMP => GDP,GTP (module M00050, complete in this genome)
Step 1: IMP => Xanthosine 5'-phosphate. IMP + NAD+ + H2O <=> Xanthosine 5'-phosphate + NADH + H+ (R01130, EC 1.1.1.205). Catalysed by IMP dehydrogenase: SerAS12_3801.
Step 2: Xanthosine 5'-phosphate => GMP. ATP + Xanthosine 5'-phosphate + Ammonia <=> AMP + Diphosphate + GMP (R01230, EC 6.3.5.2). Catalysed by GMP synthase (glutamine-hydrolysing): SerAS12_2570, SerAS12_3800, SerAS12_4422. Alternatively: ATP + Xanthosine 5'-phosphate + L-Glutamine + H2O <=> AMP + Diphosphate + GMP + L-Glutamate (R01231, EC 6.3.5.2). Catalysed by GMP synthase (glutamine-hydrolysing): SerAS12_2570, SerAS12_3800, SerAS12_4422.
Step 3: GMP <=> GDP. ATP + GMP <=> ADP + GDP (R00332, EC 2.7.4.8). Catalysed by guanylate kinase: SerAS12_4954.
Step 4: GDP <=> GTP. ATP + GDP <=> ADP + GTP (R00330, EC 2.7.4.6). Catalysed by nucleoside-diphosphate kinase: SerAS12_3818.

Pyrimidine ribonucleotide biosynthesis, UMP => UDP/UTP,CDP/CTP (module M00052, complete in this genome)
Step 1: UMP <=> UDP. ATP + UMP <=> ADP + UDP (R00158, EC 2.7.4.22). Catalysed by uridylate kinase: SerAS12_3978.
Step 2: UDP <=> UTP. ATP + UDP <=> ADP + UTP (R00156, EC 2.7.4.6). Catalysed by nucleoside-diphosphate kinase: SerAS12_3818.
Step 3: UTP => CTP. ATP + UTP + Ammonia <=> ADP + Orthophosphate + CTP (R00571, EC 6.3.4.2). Catalysed by CTP synthase: SerAS12_0729. Alternatively: ATP + UTP + L-Glutamine + H2O <=> ADP + Orthophosphate + CTP + L-Glutamate (R00573, EC 6.3.4.2). Catalysed by CTP synthase: SerAS12_0729.
Step 4: CTP <=> CDP. ATP + CDP <=> ADP + CTP (R00570, EC 2.7.4.6). Catalysed by nucleoside-diphosphate kinase: SerAS12_3818.

Adenine ribonucleotide degradation, AMP => Urate (module M00958, complete in this genome)
Step 1: AMP => IMP. Reaction R00181. No gene is listed for this step.
Step 2: IMP => Inosine. IMP + H2O <=> Inosine + Orthophosphate (R01126, EC 3.1.3.5, 3.1.3.-). Catalysed by 5'-nucleotidase: SerAS12_1196; 5'/3'-nucleotidase: SerAS12_0753; 5'-nucleotidase / UDP-sugar diphosphatase: SerAS12_1075; GMP/IMP 5'-nucleotidase: SerAS12_4707.
Step 3: From the substrate of step 1: AMP => Adenosine. AMP + H2O <=> Adenosine + Orthophosphate (R00183, EC 3.1.3.5). Catalysed by 5'-nucleotidase: SerAS12_1196; 5'/3'-nucleotidase: SerAS12_0753; 5'-nucleotidase / UDP-sugar diphosphatase: SerAS12_1075.
Step 4: Adenosine => Inosine. Adenosine + H2O <=> Inosine + Ammonia (R01560, EC 3.5.4.4). Catalysed by adenosine deaminase: SerAS12_2205; purine-nucleoside/S-methyl-5'-thioadenosine phosphorylase / adenosine deaminase: SerAS12_0809.
Step 5: Inosine <=> Hypoxanthine. Inosine + Orthophosphate <=> Hypoxanthine + alpha-D-Ribose 1-phosphate (R01863, EC 2.4.2.1). Catalysed by purine-nucleoside phosphorylase: SerAS12_4371; purine-nucleoside phosphorylase: SerAS12_0604; purine-nucleoside/S-methyl-5'-thioadenosine phosphorylase / adenosine deaminase: SerAS12_0809; purine/pyrimidine-nucleoside phosphorylase: SerAS12_0948.
Step 6: Hypoxanthine => Xanthine. Hypoxanthine + NAD+ + H2O <=> Xanthine + NADH + H+ (R01768, EC 1.17.1.4). Catalysed by xanthine dehydrogenase small subunit: SerAS12_2255; xanthine dehydrogenase large subunit: SerAS12_2256.
Step 7: Xanthine => Urate. Xanthine + NAD+ + H2O <=> Urate + NADH + H+ (R02103, EC 1.17.1.4). Catalysed by xanthine dehydrogenase small subunit: SerAS12_2255; xanthine dehydrogenase large subunit: SerAS12_2256.

Adenine ribonucleotide biosynthesis, IMP => ADP,ATP (module M00049, complete in this genome)
Step 1: IMP => N6-(1,2-Dicarboxyethyl)-AMP. GTP + IMP + L-Aspartate <=> GDP + Orthophosphate + N6-(1,2-Dicarboxyethyl)-AMP (R01135, EC 6.3.4.4). Catalysed by adenylosuccinate synthase: SerAS12_0375.
Step 2: N6-(1,2-Dicarboxyethyl)-AMP => AMP. N6-(1,2-Dicarboxyethyl)-AMP <=> Fumarate + AMP (R01083, EC 4.3.2.2). Catalysed by adenylosuccinate lyase: SerAS12_1971.
Step 3: AMP <=> ADP. ATP + AMP <=> 2 ADP (R00127, EC 2.7.4.3). Catalysed by adenylate kinase: SerAS12_1067.
Step 4: ADP <=> ATP. ATP + NDP <=> ADP + Nucleoside triphosphate (R00331, EC 2.7.4.6). Catalysed by nucleoside-diphosphate kinase: SerAS12_3818.

Guanine ribonucleotide degradation, GMP => Urate (module M00959, complete in this genome)
Step 1: GMP => Guanosine. GMP + H2O <=> Guanosine + Orthophosphate (R01227, EC 3.1.3.5, 3.1.3.-). Catalysed by 5'-nucleotidase: SerAS12_1196; 5'/3'-nucleotidase: SerAS12_0753; 5'-nucleotidase / UDP-sugar diphosphatase: SerAS12_1075; GMP/IMP 5'-nucleotidase: SerAS12_4707.
Step 2: Guanosine <=> Guanine. Guanosine + Orthophosphate <=> Guanine + alpha-D-Ribose 1-phosphate (R02147, EC 2.4.2.1). Catalysed by purine-nucleoside phosphorylase: SerAS12_4371; purine-nucleoside phosphorylase: SerAS12_0604; purine-nucleoside/S-methyl-5'-thioadenosine phosphorylase / adenosine deaminase: SerAS12_0809; purine/pyrimidine-nucleoside phosphorylase: SerAS12_0948.
Step 3: Guanine => Xanthine. Guanine + H2O <=> Xanthine + Ammonia (R01676, EC 3.5.4.3). Catalysed by guanine deaminase: SerAS12_2254.
Step 4: Xanthine => Urate. Reaction R02103 (SerAS12_2255, SerAS12_2256), as in step 7 of module M00958.

Further reactions
  AMP => Adenine. AMP + H2O <=> Adenine + D-Ribose 5-phosphate (R00182, EC 3.2.2.4). Catalysed by AMP nucleosidase: SerAS12_3216; pyrimidine/purine-5'-nucleotide nucleosidase: SerAS12_3991.
  Adenine <=> AMP. AMP + Diphosphate <=> Adenine + 5-Phospho-alpha-D-ribose 1-diphosphate (R00190, EC 2.4.2.7). Catalysed by adenine phosphoribosyltransferase: SerAS12_1062.
  Hypoxanthine => IMP. IMP + Diphosphate <=> Hypoxanthine + 5-Phospho-alpha-D-ribose 1-diphosphate (R01132, EC 2.4.2.8). Catalysed by hypoxanthine phosphoribosyltransferase: SerAS12_4206.
  GMP => IMP. IMP + Ammonia + NADP+ <=> GMP + NADPH + H+ (R01134, EC 1.7.1.7). Catalysed by GMP reductase: SerAS12_0709.
  dGTP => Deoxyguanosine. dGTP + H2O <=> Deoxyguanosine + Triphosphate (R01856, EC 3.1.5.1). Catalysed by dGTPase: SerAS12_0722, SerAS12_0894.
  dGMP => Deoxyguanosine. dGMP + H2O <=> Deoxyguanosine + Orthophosphate (R01968, EC 3.1.3.5, 3.1.3.89). Catalysed by 5'-nucleotidase: SerAS12_1196; 5'/3'-nucleotidase: SerAS12_0753; 5'-nucleotidase: SerAS12_3444; 5'-deoxynucleotidase: SerAS12_3510; 5'-nucleotidase / UDP-sugar diphosphatase: SerAS12_1075.
  Deoxyguanosine <=> Guanine. Deoxyguanosine + Orthophosphate <=> Guanine + 2-Deoxy-D-ribose 1-phosphate (R01969, EC 2.4.2.1). Catalysed by purine-nucleoside phosphorylase: SerAS12_4371; purine-nucleoside phosphorylase: SerAS12_0604.
  Guanine => GMP. GMP + Diphosphate <=> Guanine + 5-Phospho-alpha-D-ribose 1-diphosphate (R01229, EC 2.4.2.22, 2.4.2.8). Catalysed by hypoxanthine phosphoribosyltransferase: SerAS12_4206; xanthine phosphoribosyltransferase: SerAS12_0889.
  dGMP <=> dGDP. ATP + dGMP <=> ADP + dGDP (R02090, EC 2.7.4.8). Catalysed by guanylate kinase: SerAS12_4954.
  CMP => Cytosine. CMP + H2O <=> Cytosine + D-Ribose 5-phosphate (R00510, EC 3.2.2.10). Catalysed by pyrimidine/purine-5'-nucleotide nucleosidase: SerAS12_3991.
  Cytosine => Uracil. Cytosine + H2O <=> Uracil + Ammonia (R00974, EC 3.5.4.1). Catalysed by cytosine/creatinine deaminase: SerAS12_4687.
  Uracil => UMP. UMP + Diphosphate <=> Uracil + 5-Phospho-alpha-D-ribose 1-diphosphate (R00966, EC 2.4.2.9). Catalysed by uracil phosphoribosyltransferase: SerAS12_3731.
  UMP => Uridine. UMP + H2O <=> Uridine + Orthophosphate (R00963, EC 3.1.3.5). Catalysed by 5'-nucleotidase: SerAS12_1196; 5'/3'-nucleotidase: SerAS12_0753; 5'-nucleotidase / UDP-sugar diphosphatase: SerAS12_1075.
  Uridine => UMP. ATP + Uridine <=> ADP + UMP (R00964, EC 2.7.1.48). Catalysed by uridine kinase: SerAS12_1545.
  UMP => Uracil. UMP + H2O <=> Uracil + D-Ribose 5-phosphate (R12955, EC 3.2.2.10). Catalysed by pyrimidine/purine-5'-nucleotide nucleosidase: SerAS12_3991.
  Uridine => UMP. GTP + Uridine <=> GDP + UMP (R00968, EC 2.7.1.48). Catalysed by uridine kinase: SerAS12_1545.
  Uridine => Uracil. Uridine + H2O <=> Uracil + D-Ribose (R01080, EC 3.2.2.3). Catalysed by pyrimidine-specific ribonucleoside hydrolase: SerAS12_1182; inosine/uridine nucleosidase: SerAS12_4503.
  Uridine <=> Uracil. Uridine + Orthophosphate <=> Uracil + alpha-D-Ribose 1-phosphate (R01876, EC 2.4.2.2, 2.4.2.3). Catalysed by uridine phosphorylase: SerAS12_0200; purine/pyrimidine-nucleoside phosphorylase: SerAS12_0948.
  CMP => Cytidine. CMP + H2O <=> Cytidine + Orthophosphate (R00511, EC 3.1.3.5). Catalysed by 5'-nucleotidase: SerAS12_1196; 5'/3'-nucleotidase: SerAS12_0753; 5'-nucleotidase / UDP-sugar diphosphatase: SerAS12_1075.
  Cytidine => CMP. ATP + Cytidine <=> ADP + CMP (R00513, EC 2.7.1.48). Catalysed by uridine kinase: SerAS12_1545.
  CMP <=> CDP. ATP + CMP <=> ADP + CDP (R00512, EC 2.7.4.25). Catalysed by CMP/dCMP kinase: SerAS12_1679.
  Cytidine => CMP. GTP + Cytidine <=> GDP + CMP (R00517, EC 2.7.1.48). Catalysed by uridine kinase: SerAS12_1545.
  Cytidine => Uridine. Cytidine + H2O <=> Uridine + Ammonia (R01878, EC 3.5.4.5). Catalysed by cytidine deaminase: SerAS12_1537.
  Cytidine => Cytosine. Cytidine + H2O <=> Cytosine + D-Ribose (R02137, EC 3.2.2.8). Catalysed by pyrimidine-specific ribonucleoside hydrolase: SerAS12_1182.
  Cytidine <=> Cytosine. Cytidine + Orthophosphate <=> Cytosine + alpha-D-Ribose 1-phosphate (R02296, EC 2.4.2.2). Catalysed by purine/pyrimidine-nucleoside phosphorylase: SerAS12_0948.
  dCTP => dCMP. dCTP + H2O <=> dCMP + Diphosphate (R01668, EC 3.6.1.65). Catalysed by (d)CTP diphosphatase: SerAS12_2748.
  dUMP => dUDP. ATP + dUMP <=> ADP + dUDP (R02098, EC 2.7.4.9). Catalysed by dTMP kinase: SerAS12_1857.
  dUMP => Deoxyuridine. dUMP + H2O <=> Deoxyuridine + Orthophosphate (R02102, EC 3.1.3.5, 3.1.3.89). Catalysed by 5'-nucleotidase: SerAS12_1196; 5'/3'-nucleotidase: SerAS12_0753; 5'-nucleotidase: SerAS12_3444; 5'-deoxynucleotidase: SerAS12_3510; 5'-nucleotidase / UDP-sugar diphosphatase: SerAS12_1075.
  Deoxyuridine => dUMP. ATP + Deoxyuridine <=> ADP + dUMP (R02099, EC 2.7.1.21). Catalysed by thymidine kinase: SerAS12_2736.
  dCMP => Deoxycytidine. dCMP + H2O <=> Deoxycytidine + Orthophosphate (R01664, EC 3.1.3.5, 3.1.3.89). Catalysed by 5'-nucleotidase: SerAS12_1196; 5'/3'-nucleotidase: SerAS12_0753; 5'-nucleotidase: SerAS12_3444; 5'-deoxynucleotidase: SerAS12_3510; 5'-nucleotidase / UDP-sugar diphosphatase: SerAS12_1075.
  dCMP <=> dCDP. ATP + dCMP <=> ADP + dCDP (R01665, EC 2.7.4.25). Catalysed by CMP/dCMP kinase: SerAS12_1679.
  Deoxycytidine => Deoxyuridine. Deoxycytidine + H2O <=> Deoxyuridine + Ammonia (R02485, EC 3.5.4.5). Catalysed by cytidine deaminase: SerAS12_1537.
  dCTP => dUTP. dCTP + H2O <=> dUTP + Ammonia (R02325, EC 3.5.4.13). Catalysed by dCTP deaminase: SerAS12_1546.
  dTMP => Thymidine. dTMP + H2O <=> Thymidine + Orthophosphate (R01569, EC 3.1.3.5, 3.1.3.89). Catalysed by 5'-nucleotidase: SerAS12_1196; 5'/3'-nucleotidase: SerAS12_0753; 5'-nucleotidase: SerAS12_3444; 5'-deoxynucleotidase: SerAS12_3510; 5'-nucleotidase / UDP-sugar diphosphatase: SerAS12_1075.
  Thymidine => dTMP. ATP + Thymidine <=> ADP + dTMP (R01567, EC 2.7.1.21). Catalysed by thymidine kinase: SerAS12_2736.
  dTMP => Thymine. dTMP + H2O <=> Thymine + 2-Deoxy-D-ribose 1-phosphate (R12956, EC 3.2.2.10). Catalysed by pyrimidine/purine-5'-nucleotide nucleosidase: SerAS12_3991.
  Thymidine <=> Thymine. Thymidine + Orthophosphate <=> Thymine + 2-Deoxy-D-ribose 1-phosphate (R01570, EC 2.4.2.2, 2.4.2.4). Catalysed by thymidine phosphorylase: SerAS12_0602; purine/pyrimidine-nucleoside phosphorylase: SerAS12_0948.
  dTTP => dTMP. dTTP + H2O <=> dTMP + Diphosphate (R11323, EC 3.6.1.9, 3.6.1.-). Catalysed by nucleoside triphosphate diphosphatase: SerAS12_0728; nucleoside triphosphate pyrophosphatase: SerAS12_4513.
  Inosine <=> IMP. ATP + Inosine <=> ADP + IMP (R01131, EC 2.7.1.73). Catalysed by inosine kinase: SerAS12_1072.
  Inosine => Hypoxanthine. Inosine + H2O <=> Hypoxanthine + D-Ribose (R01770, EC 3.2.2.2). Catalysed by inosine/uridine nucleosidase: SerAS12_4503.
  Adenosine <=> Adenine. Adenosine + Orthophosphate <=> Adenine + alpha-D-Ribose 1-phosphate (R01561, EC 2.4.2.1). Catalysed by purine-nucleoside phosphorylase: SerAS12_4371; purine-nucleoside phosphorylase: SerAS12_0604; purine-nucleoside/S-methyl-5'-thioadenosine phosphorylase / adenosine deaminase: SerAS12_0809; purine/pyrimidine-nucleoside phosphorylase: SerAS12_0948.
  Xanthine => Xanthosine 5'-phosphate. Xanthosine 5'-phosphate + Diphosphate <=> Xanthine + 5-Phospho-alpha-D-ribose 1-diphosphate (R02142, EC 2.4.2.22, 2.4.2.8). Catalysed by hypoxanthine phosphoribosyltransferase: SerAS12_4206; xanthine phosphoribosyltransferase: SerAS12_0889.
  Xanthosine 5'-phosphate => Xanthosine. Xanthosine 5'-phosphate + H2O <=> Xanthosine + Orthophosphate (R02719, EC 3.1.3.5). Catalysed by 5'-nucleotidase: SerAS12_1196; 5'/3'-nucleotidase: SerAS12_0753; 5'-nucleotidase / UDP-sugar diphosphatase: SerAS12_1075.
  Xanthosine <=> Xanthine. Xanthosine + Orthophosphate <=> Xanthine + alpha-D-Ribose 1-phosphate (R02297, EC 2.4.2.1). Catalysed by purine-nucleoside phosphorylase: SerAS12_4371; purine-nucleoside phosphorylase: SerAS12_0604; purine/pyrimidine-nucleoside phosphorylase: SerAS12_0948.
  ATP => AMP. ATP + H2O <=> AMP + Diphosphate (R00087, EC 3.6.1.9). Catalysed by nucleoside triphosphate diphosphatase: SerAS12_0728.
  ATP => dATP. ATP + Formate <=> dATP + CO2 + H2O (R11634, EC 1.1.98.6). Catalysed by ribonucleoside-triphosphate reductase (formate): SerAS12_0470.
  GTP => GMP. GTP + H2O <=> GMP + Diphosphate (R00426, EC 3.6.1.9). Catalysed by nucleoside triphosphate diphosphatase: SerAS12_0728.
  GTP => dGTP. GTP + Formate <=> dGTP + CO2 + H2O (R11633, EC 1.1.98.6). Catalysed by ribonucleoside-triphosphate reductase (formate): SerAS12_0470.
  UTP => UMP. UTP + H2O <=> UMP + Diphosphate (R00662, EC 3.6.1.9, 3.6.1.-). Catalysed by nucleoside triphosphate diphosphatase: SerAS12_0728; nucleoside triphosphate pyrophosphatase: SerAS12_4513; UTP pyrophosphatase: SerAS12_4420.
  UTP => dUTP. UTP + Formate <=> dUTP + CO2 + H2O (R11635, EC 1.1.98.6). Catalysed by ribonucleoside-triphosphate reductase (formate): SerAS12_0470.
  CTP => CMP. CTP + H2O <=> CMP + Diphosphate (R00515, EC 3.6.1.65, 3.6.1.9, 3.6.1.-). Catalysed by nucleoside triphosphate diphosphatase: SerAS12_0728; nucleoside triphosphate pyrophosphatase: SerAS12_4513; (d)CTP diphosphatase: SerAS12_2748.
  CTP => dCTP. CTP + Formate <=> dCTP + CO2 + H2O (R11636, EC 1.1.98.6). Catalysed by ribonucleoside-triphosphate reductase (formate): SerAS12_0470.
  Guanosine <=> GMP. ATP + Guanosine <=> ADP + GMP (R01228, EC 2.7.1.73). Catalysed by inosine kinase: SerAS12_1072.
  XTP => Xanthosine 5'-phosphate. XTP + H2O <=> Xanthosine 5'-phosphate + Diphosphate (R02720, EC 3.6.1.66). Catalysed by XTP/dITP diphosphohydrolase: SerAS12_4238.
  dIDP <=> dITP. ATP + dIDP <=> ADP + dITP (R03530, EC 2.7.4.6). Catalysed by nucleoside-diphosphate kinase: SerAS12_3818.
  dITP => 2'-Deoxyinosine 5'-phosphate. dITP + H2O <=> 2'-Deoxyinosine 5'-phosphate + Diphosphate (R03531, EC 3.6.1.66). Catalysed by XTP/dITP diphosphohydrolase: SerAS12_4238.
  2'-Deoxyinosine 5'-phosphate => Deoxyinosine. 2'-Deoxyinosine 5'-phosphate + H2O <=> Deoxyinosine + Orthophosphate (R12958, EC 3.1.3.5, 3.1.3.89). Catalysed by 5'-nucleotidase: SerAS12_1196; 5'/3'-nucleotidase: SerAS12_0753; 5'-nucleotidase: SerAS12_3444; 5'-deoxynucleotidase: SerAS12_3510; 5'-nucleotidase / UDP-sugar diphosphatase: SerAS12_1075.
  Deoxyinosine <=> Hypoxanthine. Deoxyinosine + Orthophosphate <=> Hypoxanthine + 2-Deoxy-D-ribose 1-phosphate (R02748, EC 2.4.2.1). Catalysed by purine-nucleoside phosphorylase: SerAS12_4371; purine-nucleoside phosphorylase: SerAS12_0604.
  XTP => XDP. XTP + H2O <=> XDP + Orthophosphate (R12589, EC 3.6.1.73). Catalysed by inosine/xanthosine triphosphatase: SerAS12_0617.
  ITP => IDP. ITP + H2O <=> IDP + Orthophosphate (R00719, EC 3.6.1.73). Catalysed by inosine/xanthosine triphosphatase: SerAS12_0617.
  IDP <=> ITP. ATP + IDP <=> ADP + ITP (R00722, EC 2.7.4.6). Catalysed by nucleoside-diphosphate kinase: SerAS12_3818.
  dAMP <=> dADP. ATP + dAMP <=> ADP + dADP (R01547, EC 2.7.4.3). Catalysed by adenylate kinase: SerAS12_1067.
  dAMP => Deoxyadenosine. dAMP + H2O <=> Deoxyadenosine + Orthophosphate (R02088, EC 3.1.3.5, 3.1.3.89). Catalysed by 5'-nucleotidase: SerAS12_1196; 5'/3'-nucleotidase: SerAS12_0753; 5'-nucleotidase: SerAS12_3444; 5'-deoxynucleotidase: SerAS12_3510; 5'-nucleotidase / UDP-sugar diphosphatase: SerAS12_1075.
  Deoxyadenosine => Deoxyinosine. Deoxyadenosine + H2O <=> Deoxyinosine + Ammonia (R02556, EC 3.5.4.4). Catalysed by adenosine deaminase: SerAS12_2205.
  Deoxyadenosine <=> Adenine. Deoxyadenosine + Orthophosphate <=> Adenine + 2-Deoxy-D-ribose 1-phosphate (R02557, EC 2.4.2.1). Catalysed by purine-nucleoside phosphorylase: SerAS12_4371; purine-nucleoside phosphorylase: SerAS12_0604.

Modules complete in this genome
  Adenine ribonucleotide biosynthesis, IMP => ADP,ATP (M00049)
  Guanine ribonucleotide biosynthesis, IMP => GDP,GTP (M00050)
  Pyrimidine ribonucleotide biosynthesis, UMP => UDP/UTP,CDP/CTP (M00052)
  Deoxyribonucleotide biosynthesis, ADP/GDP/CDP/UDP => dATP/dGTP/dCTP/dUTP (M00053)
  Pyrimidine deoxyribonucleotide biosynthesis, UDP => dTTP (M00938)
  Guanine ribonucleotide degradation, GMP => Urate (M00959)
  Adenine ribonucleotide degradation, AMP => Urate (M00958)
